Brucella (asaldivar93/cobra): Reactions with no subsystem (part 2 of 6)
Organism: an organism or community that the file does not name
1141 reactions and 2633 genes.

reaction | equation | compartment | EC | gene rule | PMID
_LYSINE_23_AMINOMUTASE_RXN_Brla | L-Lysine -> (3S)-3,6-Diaminohexanoate | cytosol | - | G-9484 or G-10292 | -
_BETA_LYSINE_56_AMINOMUTASE_RXN_Brla | (3S)-3,6-Diaminohexanoate <-> (3S,5S)-3,5-diaminocaproic acid | cytosol | - | G-9489 or G-9488 or G-10294 or G-10293 | -
_14111_RXN_Brla | (3S,5S)-3,5-diaminocaproic acid + NAD+ + H2O -> PROTON cy + (5S)-5-amino-3-oxohexanoic acid + Ammonia + NADH | cytosol | - | G-10291 | -
_R125_RXN_Brla | (5S)-5-amino-3-oxohexanoic acid + Acetyl-CoA -> 3'-phosphoadenosine 5'-{3-[(3R)-4-{[3-({2-[(L-3-aminobutanoyl)sulfanyl]ethyl}amino)-3-oxopropyl]amino}-3-hydroxy-2,2-dimethyl-4-oxobutyl] dihydrogen diphosphate} + Acetoacetate | cytosol | - | G-10295 | - Closed in the default model.
_ACETOACETATE_DECARBOXYLASE_RXN_Brla | Acetoacetate + PROTON cy -> Acetone + CO2 | cytosol | - | G-104 | -
_ISOPROPANOL_DEHYDROGENASE_NADP__RXN_Brla | Acetone + NADPH + PROTON cy -> 2-Propanol + NADP+ | cytosol | - | HS08983 or G-14637 | -
_RXNI_2_Brla | Succinyl-CoA + Acetoacetate -> Succinate + Acetoacetyl-CoA | cytosol | - | HP0691 or HP0692 or HS01447 | -
_ACETOACETYL_COA_TRANSFER_RXN_Brla | Acetate + Acetoacetyl-CoA -> Acetyl-CoA + Acetoacetate | cytosol | - | G-105 or G-106 or EG11669 or EG11670 | -
_PHOSACETYLTRANS_RXN_Brla | Phosphate + Acetyl-CoA <-> Acetyl phosphate + CoA | cytosol | - | G-102 or G-357 or G-228 or G-153 or G-2721 or G-9946 or G-10258 or G-12228 or STM2047 or GIO2-991 or EG20173 or G7288 | -
_RXN_2802_Brla | 2 Acetyl-CoA + CO2 + ETF-Oxidized + 2 NADPH + 2 PROTON cy -> CoA + ETF-Reduced + Glyoxylate + 2 NADP+ + Propanoyl-CoA | cytosol | - | - | - Closed in the default model.
_SERINE_GLYOXYLATE_AMINOTRANSFERASE_RXN_Brla | Glyoxylate + L-Serine <-> Glycine + Hydroxypyruvate | cytosol | - | G-3301 or G-3286 or AGT1 | -
_5_AMINOLEVULINIC_ACID_SYNTHASE_RXN_Brla | PROTON cy + Glycine + Succinyl-CoA -> CO2 + CoA + 5-Amino-4-oxopentanoate | cytosol | - | G-9025 or G-10074 or HS08311 or HS00424 or G-34494 | -
_GLYRIBONUCSYN_RXN_Brla | 5-Phospho-beta-D-ribosylamine + ATP + Glycine <-> PROTON cy + ADP + Phosphate + N1-(5-Phospho-D-ribosyl)glycinamide | cytosol | - | YGL234W or HS08358 or EG10792 | -
_GARTRANSFORMYL2_RXN_Brla | N1-(5-Phospho-D-ribosyl)glycinamide + Formate + ATP -> PROTON cy + N2-Formyl-N1-(5-phospho-D-ribosyl)glycinamide + ADP + Phosphate | cytosol | - | G-11184 or EG11809 | -
_DTDPGLUCOSEPP_RXN_Brla | DTTP + 1-O-phosphono-alpha-D-glucopyranose + PROTON cy <-> DTDPglucose + Diphosphate | cytosol | - | G-14788 or G-14824 or G-14872 or G-14873 or G-14891 or G-15268 or G-15349 or G-16079 or G-17639 or G-17851 or G-17882 or G-27219 or G-12396 or G-44102 or G-44655 or G-58749 or EG11454 or EG11978 | -
_DTDPGLUCDEHYDRAT_RXN_Brla | DTDPglucose -> H2O + DTDP-4-dehydro-6-deoxy-D-glucose | cytosol | - | G-14772 or G-14822 or G-14871 or G-14874 or G-14890 or G-15269 or G-15350 or G-16080 or G-17640 or G-17852 or G-17881 or G-27220 or G-12397 or G-44101 or G-44656 or EG11453 or EG12412 | -
_DTDPDEHYDRHAMEPIM_RXN_Brla | DTDP-4-dehydro-6-deoxy-D-glucose -> DTDP-4-KETO-L-RHAMNOSE | cytosol | - | G-15270 or G-16081 or G-27221 or G-44657 or AT1G63000 or EG11979 | -
_DTDPDEHYRHAMREDUCT_RXN_Brla | DTDP-4-KETO-L-RHAMNOSE + NADPH + PROTON cy <-> Thymidine 5'-(trihydrogen diphosphate), P'-(6-deoxy-beta-L-mannopyranosyl) ester + NADP+ | cytosol | - | G-15271 or G-27222 or AT1G63000 | -
_ACYLCOADEHYDROG_RXN_Brla | 2,3,4-saturated fatty acyl CoA(4-) + ETF-Oxidized + PROTON cy -> 2,3-trans-enoyl CoA + ETF-Reduced | cytosol | - | G6105 | -
_ENOYL_COA_HYDRAT_RXN_Brla | 2,3-trans-enoyl CoA + H2O -> (S)-3-Hydroxyacyl-CoA | cytosol | - | G-9338 or AT4G29010 or HS03720 or HS05132 or G1G01-2277 or G7212 or EG10279 | -
_OHBUTYRYL_COA_EPIM_RXN_Brla | (3R)-3-Hydroxyacyl-CoA <-> (S)-3-Hydroxyacyl-CoA | cytosol | - | G-9338 or G1G01-2277 or G7212 or EG10279 | -
_OHACYL_COA_DEHYDROG_RXN_Brla | (S)-3-Hydroxyacyl-CoA + NAD+ -> 3-Oxoacyl-CoA + NADH + PROTON cy | cytosol | - | G-9338 or HS01071 or HS06563 or HS03720 or AT3G06860 or G1G01-2277 or G7212 or EG10279 | -
_KETOACYLCOATHIOL_RXN_Brla | 3-Oxoacyl-CoA + CoA -> 2,3,4-saturated fatty acyl CoA(4-) + Acetyl-CoA | cytosol | - | G-2292 or AT2G33150 or HS00752 or HS09539 or HS03991 or HS06436 or YIL160C or G1G01-2278 or G7213 or EG10278 | - Closed in the default model.
_MALYL_COA_LYASE_RXN_Brla | (3S)-3-Carboxy-3-hydroxypropanoyl-CoA <-> Glyoxylate + Acetyl-CoA | cytosol | - | G-2882 or G-10359 or G-10372 or G-12545 or G-54992 or G-12554 | -
_RXN_8889_Brla | Acetyl-CoA + Gamma-hydroxybutyrate -> Acetate + 4-Hydroxybutanoyl-CoA | cytosol | - | G-10254 or G-10270 | -
_RXN_8890_Brla | 4-Hydroxybutanoyl-CoA -> Crotonoyl-CoA + H2O | cytosol | - | G-54996 or G-10490 or G-10271 | -
_RXN_16834_Brla | Crotonoyl-CoA + 2 NADH + 2 Oxidized ferredoxin -> Butanoyl-CoA + 2 NAD+ + 2 Reduced ferredoxin | cytosol | - | - | -
_BUTANAL_DEHYDROGENASE_RXN_Brla | Butanoyl-CoA + NADH + PROTON cy <-> Butanal + CoA + NAD+ | cytosol | - | G-101 or G-12174 | -
_ENZRXN_201_RXN_Brla | PROTON cy + Butanal + NADPH -> 1-Butanol + NADP+ | cytosol | - | G-12172 or AT1G54870 or AT3G04000 or AT2G24190 or AT2G37770 | -
_RXN_161_Brla | Butanal + NADH + PROTON cy -> 1-Butanol + NAD+ | cytosol | - | G-91 or G-92 or G-101 or G-12174 or G3O-32155 | -
_ISPH2_RXN_Brla | 1-hydroxy-2-methyl-2-(E)-butenyl 4-diphosphate + 2 PROTON cy + 2 Reduced ferredoxin -> Isopentenyl diphosphate + 2 Oxidized ferredoxin + H2O | cytosol | - | AT4G34350 or EG11081 | -
_IPPISOM_RXN_Brla | Isopentenyl diphosphate <-> Dimethylallyl diphosphate | cytosol | - | G-80645 or G-80641 or YPL117C or AT5G16440 or AT3G02780 or G-11191 or HS07522 or HS00895 or G7508 | -
_GPPSYN_RXN_Brla | Dimethylallyl diphosphate + Isopentenyl diphosphate -> Geranyl diphosphate + Diphosphate | cytosol | - | YJL167W or G-9077 or AT5G47770 or G-9296 or G-9295 or AT2G34630 or GGPS1-C or HS07859 or HS08528 or G-11193 or G-15524 or G-15939 or G-15940 or G-17857 or G-43989 or G-44303 or EG10508 | -
_25168_RXN_Brla | Geranyl diphosphate + Isopentenyl diphosphate -> Diphosphate + (2Z,6E)-3,7,11-trimethyldodeca-2,6,10-trien-1-yl diphosphate | cytosol | - | G185E-5248 | -
_RXN_11023_Brla | (2Z,6E)-3,7,11-trimethyldodeca-2,6,10-trien-1-yl diphosphate + 7 Isopentenyl diphosphate -> (2Z,6Z,10Z,14Z,18Z,22Z,26Z,30Z,34E)-3,7,11,15,19,23,27,31,35,39-decamethyltetraconta-2,6,10,14,18,22,26,30,34,38-decaen-1-yl trihydrogen diphosphate + 7 Diphosphate | cytosol | - | G185E-6587 | -
_RXN_11027_Brla | (2Z,6Z,10Z,14Z,18Z,22Z,26Z,30Z,34E)-3,7,11,15,19,23,27,31,35,39-decamethyltetraconta-2,6,10,14,18,22,26,30,34,38-decaen-1-yl trihydrogen diphosphate + H2O -> (2Z,6Z,10Z,14Z,18Z,22Z,26Z,30Z,34E)-3,7,11,15,19,23,27,31,35,39-decamethyltetraconta-2,6,10,14,18,22,26,30,34,38-decaen-1-yl phosphate + Phosphate + PROTON cy | cytosol | - | G185E-6342 | -
_3_OXOACYL_ACP_SYNTH_RXN_Brla | Saturated-Fatty-Acyl-ACPs + Malonyl-[acyl-carrier protein] + PROTON cy -> 3-oxoacyl-[acyl-carrier-protein] + CO2 + Acyl carrier protein | cytosol | - | AT5G46290 or EG10274 or EG12606 | - Closed in the default model.
_UDPNACETYLGLUCOSAMACYLTRANS_RXN_Brla | UDP-N-acetyl-D-glucosamine + (R)-3-Hydroxytetradecanoyl-[acyl-carrier protein] <-> UDP-3-O-(3-hydroxytetradecanoyl)-N-acetylglucosamine + Acyl carrier protein | cytosol | - | EG10545 | -
_UDPHYDROXYMYRGLUCOSAMNACETYLTRANS_RXN_Brla | (R)-3-Hydroxytetradecanoyl-[acyl-carrier protein] + UDP-3-O-[(3R)-3-hydroxytetradecanoyl]-alpha-D-glucosamine <-> UDP-2,3-bis(3-hydroxytetradecanoyl)glucosamine + Acyl carrier protein + PROTON cy | cytosol | - | EG10316 | -
_231179_RXN_Brla | Cis-hexadec-9-enoyl-[acyl-carrier protein] (n-C16:1) + Malonyl-[acyl-carrier protein] + PROTON cy <-> 3-oxo-cis-vaccenoyl-ACPs + CO2 + Acyl carrier protein | cytosol | - | EG12606 | -
_RXN_9556_Brla | 3-oxo-cis-vaccenoyl-ACPs + NADPH + PROTON cy <-> (R)-3-hydroxy-cis-vacc-11-enoyl-[acyl-carrier protein] + NADP+ | cytosol | - | EG11318 | -
_RXN_9557_Brla | (R)-3-hydroxy-cis-vacc-11-enoyl-[acyl-carrier protein] <-> a ( 2-trans-11-cis)-octadeca-2,11-dienoyl-[acyl-carrier protein] + H2O | cytosol | - | EG11284 | -
_RXN_9548_Brla | Octadecanoyl-ACP (n-C18:0ACP) + H2O <-> Octadecanoate (n-C18:0) + Acyl carrier protein + PROTON cy | cytosol | - | - | -
_RXN_9632_Brla | Palmitoyl-ACP (n-C16:0ACP) + Malonyl-[acyl-carrier protein] + PROTON cy <-> 3-Ketostearoyl-[acp] + CO2 + Acyl carrier protein | cytosol | - | G-10790 or G185E-6762 | -
_RXN_9633_Brla | 3-Ketostearoyl-[acp] + NADPH + PROTON cy <-> (R)-3-Hydroxyoctadecanoyl-[acyl-carrier protein] + NADP+ | cytosol | - | AT1G24360 or G185E-6762 | -
_RXN_9634_Brla | (R)-3-Hydroxyoctadecanoyl-[acyl-carrier protein] <-> Trans-octadec-2-enoyl-[acyl-carrier protein] + H2O | cytosol | - | G185E-6762 | -
_RXN_9635_Brla | Trans-octadec-2-enoyl-[acyl-carrier protein] + NADH + PROTON cy <-> Octadecanoyl-ACP (n-C18:0ACP) + NAD+ | cytosol | - | G-10792 or G185E-6762 | -
_RXN1G_368_Brla | Octadecanoyl-ACP (n-C18:0ACP) + Malonyl-CoA + PROTON cy <-> 3-oxo-arachidoyl-ACPs + CO2 + CoA | cytosol | - | G185E-6762 | -
_RXN1G_349_Brla | 3-oxo-arachidoyl-ACPs + NADPH + PROTON cy <-> R-3-hydroxyarachidoyl-ACPs + NADP+ | cytosol | - | G185E-6762 | -
_RXN1G_320_Brla | R-3-hydroxyarachidoyl-ACPs <-> a trans-eicos-2-enoyl-[acp] + H2O | cytosol | - | G185E-6762 | -
_RXN1G_395_Brla | a trans-eicos-2-enoyl-[acp] + NADH + PROTON cy <-> Arachidoyl-ACPs + NAD+ | cytosol | - | G185E-6762 | -
_RXN1G_445_Brla | Arachidoyl-ACPs + Malonyl-CoA + PROTON cy <-> 3-oxo-behenoyl-ACPs + CO2 + CoA | cytosol | - | G185E-6762 | -
_RXN1G_469_Brla | 3-oxo-behenoyl-ACPs + NADPH + PROTON cy <-> R-3-hydroxybehenoyl-ACPs + NADP+ | cytosol | - | G185E-6762 | -
_RXN1G_363_Brla | R-3-hydroxybehenoyl-ACPs <-> a trans-docos-2-enoyl-[acp] + H2O | cytosol | - | G185E-4778 or G185E-4777 or G185E-6762 | -
_RXN1G_30_Brla | a trans-docos-2-enoyl-[acp] <-> a cis-docos-3-enoyl-[acp] | cytosol | - | G185E-5309 or G185E-5308 | -
_RXN1G_26_Brla | a cis-docos-3-enoyl-[acp] + Malonyl-[acyl-carrier protein] + PROTON cy <-> a cis-delta5-3-oxo-C24:1-[acp] + Acyl carrier protein + CO2 | cytosol | - | G185E-6461 | -
_RXN_9550_Brla | Cis-hexadec-9-enoyl-[acyl-carrier protein] (n-C16:1) + H2O <-> 16:1 + Acyl carrier protein + PROTON cy | cytosol | - | AT1G08510 or EG11542 | -
_RXN_10654_Brla | Cis-dodec-5-enoyl-[acyl-carrier protein] (n-C12:1) + Malonyl-[acyl-carrier protein] + PROTON cy <-> 3-oxo-cis-D7-tetradecenoyl-ACPs + Acyl carrier protein + CO2 | cytosol | - | EG10274 | -
_RXN_10655_Brla | 3-oxo-cis-D7-tetradecenoyl-ACPs + NADPH + PROTON cy <-> 3-hydroxy-cis-D7-tetraecenoyl-ACPs + NADP+ | cytosol | - | EG11318 | -
_RXN_10656_Brla | 3-hydroxy-cis-D7-tetraecenoyl-ACPs <-> a (2E,7Z)-tetradeca-2,7-dienoyl-[acp] + H2O | cytosol | - | EG11284 | -
_RXN_10657_Brla | a (2E,7Z)-tetradeca-2,7-dienoyl-[acp] + NADH + PROTON cy <-> Cis-Delta7-tetradecenoyl-ACPs + NAD+ | cytosol | - | EG11528 | -
_RXN_10658_Brla | Cis-Delta7-tetradecenoyl-ACPs + Malonyl-[acyl-carrier protein] + PROTON cy <-> 3-oxo-cis-D9-hexadecenoyl-ACPs + Acyl carrier protein + CO2 | cytosol | - | EG10274 | -
_RXN_10659_Brla | 3-oxo-cis-D9-hexadecenoyl-ACPs + NADPH + PROTON cy <-> 3-hydroxy-cis-D9-hexaecenoyl-ACPs + NADP+ | cytosol | - | EG11318 | -
_RXN_10660_Brla | 3-hydroxy-cis-D9-hexaecenoyl-ACPs <-> Trans-3-cis-9-palmitoleoyl-[acyl-carrier protein] + H2O | cytosol | - | EG11284 | -
_RXN_10661_Brla | Trans-3-cis-9-palmitoleoyl-[acyl-carrier protein] + NADH + PROTON cy <-> Cis-hexadec-9-enoyl-[acyl-carrier protein] (n-C16:1) + NAD+ | cytosol | - | EG11528 | -
_RXN_11484_Brla | Pimeloyl-[acyl-carrier protein] + L-Alanine + PROTON cy <-> 8-Amino-7-oxononanoate + CO2 + Acyl carrier protein | cytosol | - | G-318 or EG10121 | -
_DAPASYN_RXN_Brla | (S)-S-adenosyl-L-methionine + 8-Amino-7-oxononanoate -> S-Adenosyl-4-methylthio-2-oxobutanoate + (7R,8S)-7,8-diaminononanoic acid | cytosol | - | G-12146 or EG10117 | -
_DETHIOBIOTIN_SYN_RXN_Brla | (7R,8S)-7,8-diaminononanoic acid + CO2 + ATP <-> (+)-dethiobiotin + Phosphate + ADP + 3 PROTON cy | cytosol | - | EG10120 or G-300 | -
_RXN_17472_Brla | (S)-S-adenosyl-L-methionine + S-sulfanyl-[sulfur acceptor] + (+)-dethiobiotin + 2 Reduced ferredoxin + PROTON cy -> Unsulfurated-Sulfur-Acceptors + 6-[(4R,5R)-2-oxo-5-(sulfanylmethyl)imidazolidin-4-yl]hexanoic acid + 5'-Deoxyadenosine + L-Methionine + 2 Oxidized ferredoxin | cytosol | - | G-80657 or G-301 or AT2G43360 or EG10118 | -
_RXN_11319_Brla | (S)-S-adenosyl-L-methionine + L-Tyrosine + NADPH <-> Dehydroglycine + P-Cresol + 5'-Deoxyadenosine + L-Methionine + NADP+ + PROTON cy | cytosol | - | EG11590 | -
_RXN0_6734_Brla | (S)-S-adenosyl-L-methionine + 1-O-(methylphosphinato)-5-O-phosphonato-alpha-D-ribofuranose + A(H2) <-> 5-phosphonato-alpha-D-ribose cyclic-1,2-phosphate + Methane + 5'-Deoxyadenosine + L-Methionine + PROTON cy + A | cytosol | - | EG10719 | -
_R221_RXN_Brla | 1-Octanol + A <-> Octanal + A(H2) | cytosol | - | G-111 | -
_R222_RXN_Brla | Octanal + NAD+ + H2O -> Octanoate (n-C8:0) + NADH + 2 PROTON cy | cytosol | - | HS01061 or HS06992 or G-112 | -
_R223_RXN_Brla | Octanoate (n-C8:0) + ATP + CoA <-> Octanoyl-CoA (n-C8:0CoA) + AMP + Diphosphate | cytosol | - | G-113 or G-14690 or YER015W | -
_RXN_13613_Brla | Octanoyl-CoA (n-C8:0CoA) + Malonyl-[acyl-carrier protein] + PROTON cy -> 3-Oxodecanoyl-[acyl-carrier protein] + CO2 + CoA | cytosol | - | G-15305 | -
_RXN_9528_Brla | 3-Oxodecanoyl-[acyl-carrier protein] + NADPH + PROTON cy <-> (R)-3-Hydroxydecanoyl-[acyl-carrier protein] + NADP+ | cytosol | - | AT1G24360 or G185E-6762 or HS03575 or HS07256 | -
_RXN_9655_Brla | (R)-3-Hydroxydecanoyl-[acyl-carrier protein] <-> Trans-Dec-2-enoyl-[acyl-carrier protein] + H2O | cytosol | - | G185E-6762 or G-44021 or G66-33210 or EG11284 or EG10273 | -
_53314_RXN_Brla | Trans-Dec-2-enoyl-[acyl-carrier protein] <-> Cis-delta-3-decenoyl-ACPs | cytosol | - | G-44020 or G-44021 or HP0773 or EG10273 | -
_RXN0_2141_Brla | Cis-delta-3-decenoyl-ACPs + Malonyl-[acyl-carrier protein] + PROTON cy <-> a (5Z)-3-oxo-dodec-5-enoyl-[acp] + Acyl carrier protein + CO2 | cytosol | - | G-44022 or HP0558 or EG10274 | -
_RXN_11474_Brla | Malonyl-[acp] methyl ester + Malonyl-[acyl-carrier protein] + PROTON cy <-> 3-Ketoglutaryl-[acp] methyl ester + CO2 + Acyl carrier protein | cytosol | - | - | -
_RXN_11476_Brla | 3-Ketoglutaryl-[acp] methyl ester + NADPH + PROTON cy <-> 3-Hydroxyglutaryl-[acyl-carrier protein] methyl ester + NADP+ | cytosol | - | EG11318 | -
_RXN_11477_Brla | 3-Hydroxyglutaryl-[acyl-carrier protein] methyl ester <-> Enoylglutaryl-[acyl-carrier protein] methyl ester + H2O | cytosol | - | EG11284 | -
_RXN_11478_Brla | Enoylglutaryl-[acyl-carrier protein] methyl ester + NADH + PROTON cy <-> Glutaryl-[acyl-carrier protein] methyl ester + NAD+ | cytosol | - | EG11528 | -
_RXN_11479_Brla | Glutaryl-[acyl-carrier protein] methyl ester + Malonyl-[acyl-carrier protein] + PROTON cy <-> 3-Ketopimeloyl-[acp] methyl ester + CO2 + Acyl carrier protein | cytosol | - | EG10274 | -
_RXN_11480_Brla | 3-Ketopimeloyl-[acp] methyl ester + NADPH + PROTON cy <-> 3-Hydroxypimeloyl-[acyl-carrier protein] methyl ester + NADP+ | cytosol | - | EG11318 | -
_RXN_11481_Brla | 3-Hydroxypimeloyl-[acyl-carrier protein] methyl ester <-> Enoylpimeloyl-[acyl-carrier protein] methyl ester + H2O | cytosol | - | EG11284 | -
_RXN_11482_Brla | Enoylpimeloyl-[acyl-carrier protein] methyl ester + NADH + PROTON cy <-> Pimeloyl-[acyl-carrier protein] methyl ester + NAD+ | cytosol | - | EG11528 | -
_RXN_11483_Brla | Pimeloyl-[acyl-carrier protein] methyl ester + H2O <-> Pimeloyl-[acyl-carrier protein] + Methanol + PROTON cy | cytosol | - | G-58840 or G-15494 or G-15495 or G-17965 or HP0287 or EG10122 | -
_METHANOL_DEHYDROGENASE_RXN_Brla | Methanol + NAD+ -> PROTON cy + Formaldehyde + NADH | cytosol | - | G-12006 or G18NG-12424 or G3O-32155 | -
_RXN_2881_Brla | Formaldehyde + 5,6,7,8-Tetrahydrofolate -> 5,10-Methylenetetrahydrofolate + H2O | cytosol | - | - | -
_3_CH3_2_OXOBUTANOATE_OH_CH3_XFER_RXN_Brla | 3-Methyl-2-oxobutanoate + 5,10-Methylenetetrahydrofolate + H2O <-> 2-Dehydropantoate + 5,6,7,8-Tetrahydrofolate | cytosol | - | AT2G46110 or AT3G61530 or YBR176W or EG11675 | -
_2_DEHYDROPANTOATE_REDUCT_RXN_Brla | PROTON cy + 2-Dehydropantoate + NADPH <-> (R)-Pantoate + NADP+ | cytosol | - | G-16015 or EG10495 or G6239 | -
_PANTOATE_BETA_ALANINE_LIG_RXN_Brla | Beta-Alanine + (R)-Pantoate + ATP -> PROTON cy + (R)-Pantothenate + Diphosphate + AMP | cytosol | - | G-7143 or AT5G48840 or YIL145C or EG11746 | -
_PANTOTHENATE_KIN_RXN_Brla | (R)-Pantothenate + ATP <-> PROTON cy + D-4'-Phosphopantothenate + ADP | cytosol | - | AT1G60440 or AT4G32180 or YDR531W or HS07852 or HS04372 or HS13177 or HS08249 or HP0862 or EG10922 | -
_P_PANTOCYSLIG_RXN_Brla | D-4'-Phosphopantothenate + L-Cysteine + CTP -> PROTON cy + N-((R)-4-Phosphopantothenoyl)-L-cysteine + Diphosphate + CMP | cytosol | - | EG10004 | -
_3_OXOACYL_ACP_REDUCT_RXN_Brla | 3-oxoacyl-[acyl-carrier-protein] + NADPH + PROTON cy <-> (3R)-3-Hydroxyacyl-[acyl-carrier protein] + NADP+ | cytosol | - | AT1G24360 or G-12256 or YKL055C or EG11318 | -
_3_HYDROXYDECANOYL_ACP_DEHYDR_RXN_Brla | (3R)-3-Hydroxyacyl-[acyl-carrier protein] <-> trans-2,3-Dehydroacyl-[acyl-carrier protein] + H2O | cytosol | - | G66-33210 or G3O-31118 or EG11284 or EG10273 | -
_ENOYL_ACP_REDUCT_NADH_RXN_Brla | trans-2,3-Dehydroacyl-[acyl-carrier protein] + NADH + PROTON cy <-> Saturated-Fatty-Acyl-ACPs + NAD+ | cytosol | - | G-10792 or G-15302 or G-15301 or EG11528 | -
_ENOYL_ACP_REDUCT_NADPH_RXN_Brla | NADPH + trans-2,3-Dehydroacyl-[acyl-carrier protein] + PROTON cy <-> Saturated-Fatty-Acyl-ACPs + NADP+ | cytosol | - | BSU08650 or G3O-29006 or EG11528 | -
_FHLMULTI_RXN_Brla | PROTON cy + Formate -> CO2 + H2 | cytosol | - | EG10285 or EG10478 or EG10475 or EG10480 or EG10479 or EG10476 or EG10477 | - Closed in the default model.
_ALTRO_OXIDOREDUCT_RXN_Brla | PROTON cy + NADH + D-Tagaturonate <-> NAD+ + D-Altronate | cytosol | - | EG11065 | -
_ALTRODEHYDRAT_RXN_Brla | D-Altronate -> H2O + 2-Dehydro-3-deoxy-D-gluconate | cytosol | - | EG12734 | -
_DEOXYGLUCONOKIN_RXN_Brla | 2-Dehydro-3-deoxy-D-gluconate + ATP -> PROTON cy + 2-Dehydro-3-deoxy-D-gluconate 6-phosphate + ADP | cytosol | - | G-3767 or G-12013 or G-15926 or G-15949 or G-44177 or EG12253 | -
_KDPGALDOL_RXN_Brla | 2-Dehydro-3-deoxy-D-gluconate 6-phosphate -> Glyceraldehyde 3-phosphate + Pyruvate | cytosol | - | G-3765 or G-3788 or G-12014 or G-17632 or G-44178 or EG10256 | -
_DXS_RXN_Brla | PROTON cy + Pyruvate + Glyceraldehyde 3-phosphate -> 1-deoxy-D-xylulose 5-phosphate + CO2 | cytosol | - | AT4G15560 or G-12458 or BSU24270 or G6237 | -
_DXPREDISOM_RXN_Brla | 1-deoxy-D-xylulose 5-phosphate + NADPH + PROTON cy <-> 2-C-methyl-D-erythritol 4-phosphate + NADP+ | cytosol | - | AT5G62790 or G-12152 or G-12459 or G-17894 or EG12715 | -
_27760_RXN_Brla | PROTON cy + 2-C-methyl-D-erythritol 4-phosphate + CTP <-> 4-(cytidine 5'-diphospho)-2-C-methyl-D-erythritol + Diphosphate | cytosol | - | AT2G02500 or G7423 | -
_271148_RXN_Brla | 4-(cytidine 5'-diphospho)-2-C-methyl-D-erythritol + ATP <-> PROTON cy + 2-phospho-4-(cytidine 5'-diphospho)-2-C-methyl-D-erythritol + ADP | cytosol | - | G-9274 or EG11294 | -
_RXN0_302_Brla | 2-phospho-4-(cytidine 5'-diphospho)-2-C-methyl-D-erythritol <-> 2-C-methyl-D-erythritol 2,4-cyclodiphosphate + CMP | cytosol | - | AT1G63970 or EG11816 | -
_RXN_15878_Brla | 2-C-methyl-D-erythritol 2,4-cyclodiphosphate + Flavodoxin (reduced) - obsolete -> 1-hydroxy-2-methyl-2-(E)-butenyl 4-diphosphate + Flavodoxin (oxidized) - obsolete + H2O + PROTON cy | cytosol | - | EG10370 | -
_RXN0_884_Brla | 1-hydroxy-2-methyl-2-(E)-butenyl 4-diphosphate + 2 PROTON cy + 2 Reduced ferredoxin -> Dimethylallyl diphosphate + 2 Oxidized ferredoxin + H2O | cytosol | - | AT4G34350 or EG11081 | -
_FLAVONADPREDUCT_RXN_Brla | NADP+ + Flavodoxin (reduced) - obsolete <-> Flavodoxin (oxidized) - obsolete + NADPH + PROTON cy | cytosol | - | SYNPCC7942_0978 or EG10628 | -
_GLUC1PADENYLTRANS_RXN_Brla | PROTON cy + 1-O-phosphono-alpha-D-glucopyranose + ATP -> ADPglucose + Diphosphate | cytosol | - | G-1243 or G-1242 or G-1302 or G-1301 or GIO2-1211 or GIO2-230 or G185E-5383 or G-55148 or EG10379 | -
_GLYCOGENSYN_RXN_Brla | ADPglucose <-> 1,4-alpha-D-glucan + ADP | cytosol | - | G-1321 or G-1322 or GIO2-1735 or AT5G24300 or EG10377 | -
_GLYCOGEN_BRANCH_RXN_Brla | 1,4-alpha-D-glucan -> Glycogen | cytosol | - | EG10378 | -
_GLYCOPHOSPHORYL_RXN_Brla | Glycogen + Phosphate -> CPD0-971 + 1-O-phosphono-alpha-D-glucopyranose | cytosol | - | YPR160W or G-14902 or HS02178 or HS02099 or HS00949 or EG10380 | - Closed in the default model.
_RXN0_5146_Brla | CPD0-971 + H2O -> Maltotetraose + CPD0-1027 | cytosol | - | EG10381 | -
_RXN_21092_Brla | CPD0-1027 + Phosphate <-> Amylotriose + 1-O-phosphono-alpha-D-glucopyranose | cytosol | - | EG10560 | -
_PHOSPHOGLUCMUT_RXN_Brla | 1-O-phosphono-alpha-D-glucopyranose <-> D-Glucose 6-phosphate | cytosol | - | EG12144 or G185E-7330 or G-43921 or G-12038 or YKL127W or YMR105C or AT5G51820 or HS09924 or HS01335 or G-4642 or G-4541 or G-1241 or G-80688 | -
_PGLUCISOM_RXN_Brla | D-Glucose 6-phosphate <-> Beta-D-Fructose 6-phosphate | cytosol | - | G-1641 or AT4G24620 or G-9931 or G-9935 or HS02693 or G-196 or G-14846 or YBR196C or G-9170 or G-12037 or G-3205 or G185E-5101 or G-58750 or EG10702 | -
_6PFRUCTPHOS_RXN_Brla | ATP + Beta-D-Fructose 6-phosphate -> PROTON cy + ADP + 1,6-di-O-phosphono-beta-D-fructofuranose | cytosol | - | G-15965 or G-197 or G-9934 or HS06881 or HS07832 or HS00894 or G-17785 or YMR205C or YGR240C or EG10699 or EG10700 | -
_F16BDEPHOS_RXN_Brla | 1,6-di-O-phosphono-beta-D-fructofuranose + H2O -> Beta-D-Fructose 6-phosphate + Phosphate | cytosol | - | G-405 or G-11888 or AT1G43670 or AT3G54050-WS or HS09189 or HS05462 or EG10727 or EG11239 or EG11245 or EG11517 or EG10283 | -
_FRUCTOSE_6_PHOSPHATE_PHOSPHOKETOLASE_RXN_Brla | Phosphate + Beta-D-Fructose 6-phosphate -> H2O + D-Erythrose 4-phosphate + Acetyl phosphate | cytosol | - | G-9716 or G-9717 or G-9941 | -
_DAHPSYN_RXN_Brla | Phosphoenolpyruvate + D-Erythrose 4-phosphate + H2O -> 2-Dehydro-3-deoxy-D-arabino-heptonate 7-phosphate + Phosphate | cytosol | - | G-279 or EG10078 or EG10080 or EG10079 | -
_3_DEHYDROQUINATE_SYNTHASE_RXN_Brla | 2-Dehydro-3-deoxy-D-arabino-heptonate 7-phosphate -> 3-Dehydroquinate + Phosphate | cytosol | - | EG10074 or YDR127W or G-280 | -
_3_DEHYDROQUINATE_DEHYDRATASE_RXN_Brla | 3-Dehydroquinate <-> H2O + 3-Dehydroshikimate | cytosol | - | G-281 or G-32 or G-11731 or G-11160 or YDR127W or G-11730 or G-11738 or AT3G06350 or EG10076 | -
_SHIKIMATE_5_DEHYDROGENASE_RXN_Brla | PROTON cy + 3-Dehydroshikimate + NADPH -> Shikimate + NADP+ | cytosol | - | G-282 or YDR127W or AT3G06350 or G-34510 or EG10077 | -
_SHIKIMATE_KINASE_RXN_Brla | Shikimate + ATP -> PROTON cy + Shikimate 5-phosphate + ADP | cytosol | - | G-283 or YDR127W or AT2G21940 or AT4G39540 or G-34509 or EG10081 or EG10082 | -
_HISTPRATPHYD_RXN_Brla | 1-(5-Phosphoribosyl)-ATP + H2O <-> 1-(5-Phosphoribosyl)-AMP + Diphosphate + PROTON cy | cytosol | - | G-80664 or G-217 or AT1G31860 or EG10451 | -
_HISTCYCLOHYD_RXN_Brla | 1-(5-Phosphoribosyl)-AMP + H2O <-> 1-(5-Phosphoribosyl)-5-[(5-phosphoribosylamino)methylideneamino]imidazole-4-carboxamide | cytosol | - | G-217 or AT1G31860 or EG10451 | -
_PRIBFAICARPISOM_RXN_Brla | 1-(5-Phosphoribosyl)-5-[(5-phosphoribosylamino)methylideneamino]imidazole-4-carboxamide <-> 5-[(5-phospho-1-deoxyribulos-1-ylamino)methylideneamino]-1-(5-phosphoribosyl)imidazole-4-carboxamide | cytosol | - | G-218 or AT2G36230 or EG10444 | -
_GLUTAMIDOTRANS_RXN_Brla | 5-[(5-phospho-1-deoxyribulos-1-ylamino)methylideneamino]-1-(5-phosphoribosyl)imidazole-4-carboxamide + L-Glutamine -> PROTON cy + L-Glutamate + D-erythro-1-(Imidazol-4-yl)glycerol 3-phosphate + 5-Amino-1-(5-Phospho-D-ribosyl)imidazole-4-carboxamide | cytosol | - | EG10450 or EG10448 or AT4G26900 or G-219 or G-220 | -
_RXN_10066_Brla | 5-Amino-1-(5-Phospho-D-ribosyl)imidazole-4-carboxamide + Formate + ATP -> 5-Formamido-1-(5-phospho-D-ribosyl)imidazole-4-carboxamide + ADP + Phosphate | cytosol | - | G-11182 | -
_IMIDPHOSDEHYD_RXN_Brla | D-erythro-1-(Imidazol-4-yl)glycerol 3-phosphate -> 3-(Imidazol-4-yl)-2-oxopropyl phosphate + H2O | cytosol | - | G-211 or AT3G22425 or EG10445 | -
_GLUTRACE_RXN_Brla | L-Glutamate <-> D-Glutamate | cytosol | - | G185E-5517 or G-11846 or EG11204 | -
_UDP_NACMURALA_GLU_LIG_RXN_Brla | NTMMCWJNQNKACG-KBKUWGQMSA-K + D-Glutamate + ATP <-> OJZCATPXPWFLHF-HPUCEMLMSA-N + Phosphate + ADP + PROTON cy | cytosol | - | G-9476 or G185E-6363 or EG10620 | -
_HISTOLDEHYD_RXN_Brla | L-Histidinol + NAD+ <-> PROTON cy + (2S)-2-amino-3-(1H-imidazol-4-yl)propanal + NADH | cytosol | - | EG10447 | -
_HISTALDEHYD_RXN_Brla | (2S)-2-amino-3-(1H-imidazol-4-yl)propanal + NAD+ + H2O -> 2 PROTON cy + L-Histidine + NADH | cytosol | - | EG10447 | -
_HISTIDINE_AMMONIA_LYASE_RXN_Brla | L-Histidine <-> Ammonia + Urocanate | cytosol | - | G-9038 or G-9037 or HS01466 | -
_UROCANATE_HYDRATASE_RXN_Brla | Urocanate + H2O -> 3-(5-oxo-1,4-dihydroimidazol-4-yl)propanoic acid | cytosol | - | G-303 or G-9042 | -
_IMIDAZOLONEPROPIONASE_RXN_Brla | 3-(5-oxo-1,4-dihydroimidazol-4-yl)propanoic acid + H2O <-> N-Formimidoyl-L-glutamate | cytosol | - | G-304 or G-9043 | -
_FORMIMINOGLUTAMATE_DEIMINASE_RXN_Brla | H2O + N-Formimidoyl-L-glutamate <-> Ammonia + N-Formyl-L-glutamate | cytosol | - | G-9040 | -
_N_FORMYLGLUTAMATE_DEFORMYLASE_RXN_Brla | N-Formyl-L-glutamate + H2O -> L-Glutamate + Formate | cytosol | - | G-9041 | -
_RXN0_723_Brla | Formate + CTP + PROTON cy -> DCTP + CO2 + H2O | cytosol | - | EG11417 | -
_DCDPKIN_RXN_Brla | DCDP + ATP <-> DCTP + ADP | cytosol | - | HS04463 or HS00300 or AT4G09320 or YKL067W or EG10650 or EG10032 | -
_DCTP_DEAM_RXN_Brla | PROTON cy + H2O + DCTP -> Ammonia + DUTP | cytosol | - | G-12116 or EG11418 | -
_DUDPKIN_RXN_Brla | DUDP + ATP <-> DUTP + ADP | cytosol | - | HS04463 or HS00300 or AT4G09320 or YKL067W or EG10650 | -
_DUTP_PYROP_RXN_Brla | DUTP + H2O -> PROTON cy + DUMP + Diphosphate | cytosol | - | G-12118 or HS05235 or AT3G46940 or G7164 or EG10251 | -
_RXN_8850_Brla | DUMP + 5,10-Methylenetetrahydrofolate + NADPH + PROTON cy -> NADP+ + 5,6,7,8-Tetrahydrofolate + DTMP | cytosol | - | G-12103 or G-12110 or G-12111 or G185E-7003 | -
_DTMPKI_RXN_Brla | ATP + DTMP <-> ADP + DTDP | cytosol | - | G185E-7521 or AT5G59440 or HS09745 or YJR057W or EG12302 | -
_DTDPKIN_RXN_Brla | DTDP + ATP <-> DTTP + ADP | cytosol | - | HS04463 or HS00300 or G-12119 or AT4G09320 or YKL067W or EG10650 or EG10032 | -
_BM_DNA_Brla | 9.84175e-06 DATP + 9.84175e-06 DTTP + 1.12544e-05 DCTP + 1.17544e-05 DGTP -> DNA | cytosol | - | - | -
_THYKI_RXN_Brla | Thymidine + ATP <-> PROTON cy + DTMP + ADP | cytosol | - | G-15530 or HS09420 or HS09657 or AT5G23070 or AT3G07800 or GJAJ-5254 or EG10994 | -
_RXN_15123_Brla | 2-iminiobutanoate + H2O + PROTON cy -> 2-Oxobutanoate + Ammonia | cytosol | - | STM4458 | -
_ACETOOHBUTSYN_RXN_Brla | PROTON cy + Pyruvate + 2-Oxobutanoate <-> (S)-2-Aceto-2-hydroxybutanoate + CO2 | cytosol | - | G-9238 or G-9236 or G-34518 or G-34519 or EG10501 or G8221 or EG10502 or EG10494 or EG10499 or EG10500 | -
_ACETOOHBUTREDUCTOISOM_RXN_Brla | PROTON cy + (S)-2-Aceto-2-hydroxybutanoate + NADPH -> (R)-2,3-Dihydroxy-3-methylpentanoate + NADP+ | cytosol | - | G-34522 or EG10495 | -
_DIHYDROXYMETVALDEHYDRAT_RXN_Brla | (R)-2,3-Dihydroxy-3-methylpentanoate -> (S)-3-Methyl-2-oxopentanoate + H2O | cytosol | - | G-9240 or G-9250 or G-34523 or EG10496 | -
_RXN_16062_Brla | (S)-2-Aceto-2-hydroxybutanoate + NADH + PROTON cy -> (R)-2,3-Dihydroxy-3-methylpentanoate + NAD+ | cytosol | - | G-9239 or G-9251 | -
_TETRAACYLDISACC4KIN_RXN_Brla | Lipid A Disaccharide + ATP <-> PROTON cy + 2,3,2'3'-Tetrakis(beta-hydroxymyristoyl)-D-glucosaminyl-1,6-beta-D-glucosamine 1,4'-bisphosphate + ADP | cytosol | - | EG11409 | -
_KDOTRANS_RXN_Brla | CMP-3-deoxy-alpha-D-manno-octulosonic acid + 2,3,2'3'-Tetrakis(beta-hydroxymyristoyl)-D-glucosaminyl-1,6-beta-D-glucosamine 1,4'-bisphosphate <-> KDO-lipid IV(A) + CMP + PROTON cy | cytosol | - | G-11884 or G-11886 or EG10520 | -
_LIPIDADISACCHARIDESYNTH_RXN_Brla | 2,3-Bis(3-hydroxytetradecanoyl)-beta-D-glucosaminyl 1-phosphate + UDP-2,3-bis(3-hydroxytetradecanoyl)glucosamine <-> PROTON cy + Lipid A Disaccharide + UDP | cytosol | - | EG10546 | -
_L_LACTATE_DEHYDROGENASE_RXN_Brla | Pyruvate + NADH + PROTON cy <-> L-Lactate + NAD+ | cytosol | - | G-214 or G-152 or G-6661 or G-9036 or G-9948 or G-9976 | -
_ALKANE_1_MONOOXYGENASE_RXN_Brla | CH3-[CH2]6-CH3 + O2 + 2 PROTON cy + 2 Reduced rubredoxin <-> 1-Octanol + 2 Oxidized rubredoxin + H2O | cytosol | - | G185E-7526 or G185E-7524 or G-109 or G-2904 or G-2902 | -
_RUBREDOXIN__NAD__REDUCTASE_RXN_Brla | NADH + Oxidized rubredoxin <-> NAD+ + Reduced rubredoxin + PROTON cy | cytosol | - | G-2906 or G-109 | -
_MYO_INOSITOL_2_DEHYDROGENASE_RXN_Brla | Myo-Inositol + NAD+ <-> 2-Inosose + NADH + PROTON cy | cytosol | - | G-15937 or BSU39700 or G-15941 | -
_MYO_INOSOSE_2_DEHYDRATASE_RXN_Brla | 2-Inosose -> H2O + D-2,3-Diketo 4-deoxy-epi-inositol | cytosol | - | G-15936 or BSU39720 | -
_RXN_14149_Brla | D-2,3-Diketo 4-deoxy-epi-inositol + H2O -> 5-Deoxy glucuronic acid + PROTON cy | cytosol | - | BSU39730 | -
_RXN_14150_Brla | 5-Deoxy glucuronic acid <-> 2-Deoxy-5-keto-D-gluconic acid | cytosol | - | BSU39750 | -
_5_DEHYDRO_2_DEOXYGLUCONOKINASE_RXN_Brla | 2-Deoxy-5-keto-D-gluconic acid + ATP <-> PROTON cy + 2-Deoxy-5-keto-D-gluconic acid 6-phosphate + ADP | cytosol | - | BSU39740 | -
_GTPPYPHOSKIN_RXN_Brla | ATP + GTP <-> Guanosine 3'-diphosphate 5'-triphosphate + AMP + PROTON cy | cytosol | - | EG10835 | -
_RXN0_6427_Brla | Guanosine 3'-diphosphate 5'-triphosphate + H2O -> GTP + Diphosphate | cytosol | - | EG10966 | -
_PPPGPPHYDRO_RXN_Brla | H2O + Guanosine 3'-diphosphate 5'-triphosphate -> PROTON cy + Phosphate + Guanosine 3',5'-bis(diphosphate) | cytosol | - | EG10413 | -
_PPGPPSYN_RXN_Brla | Guanosine 3',5'-bis(diphosphate) + H2O -> Diphosphate + GDP | cytosol | - | EG10966 | -
_4_CARBOXYMUCONOLACTONE_DECARBOXYLASE_RXN_Brla | PROTON cy + (2R)-2-(carboxymethyl)-5-oxo-2,5-dihydrofuran-2-carboxylic acid -> CO2 + 5-Oxo-4,5-dihydrofuran-2-acetate | cytosol | - | G-2288 | -
_HYDROXYPYRUVATE_REDUCTASE_RXN_Brla | Hydroxypyruvate + NADH + PROTON cy <-> (R)-Glycerate + NAD+ | cytosol | - | G-2881 or G-3341 or HS06275 or AT1G12550 or AT1G79870 | -
_GKI_RXN_Brla | (R)-Glycerate + ATP -> PROTON cy + D-Glycerate 2-phosphate + ADP | cytosol | - | G-80400 or G-3281 or G-11773 or G6283 or EG11175 | -
_GLYCERATE_DEHYDROGENASE_RXN_Brla | PROTON cy + Hydroxypyruvate + NADH <-> (R)-Glycerate + NAD+ | cytosol | - | AT1G68010 | -
_GLY3KIN_RXN_Brla | (R)-Glycerate + ATP -> PROTON cy + 3-Phospho-D-glycerate + ADP | cytosol | - | AT1G80380 | - Closed in the default model.
_BM_Intracellular_Metabolites_Brla | 1e-06 D-Ribose 5-phosphate + 1e-06 1,6-di-O-phosphono-beta-D-fructofuranose + 3e-06 Beta-D-Fructose 6-phosphate + 3e-06 Glyceraldehyde 3-phosphate + 1.5e-07 6-Phospho-D-gluconate + 3e-09 2-Dehydro-3-deoxy-D-gluconate 6-phosphate + 6e-06 3-Phospho-D-glycerate + 5e-06 Phosphoenolpyruvate + 1.5e-05 Pyruvate + 1e-07 Acetyl-CoA + 2e-06 Succinate + 4e-06 L-Malate + 1e-06 Fumarate + 1e-06 Citrate + 1e-06 (R)-Glycerate + 2.9e-05 Diphosphate -> Intracellular_Metabolites | cytosol | - | - | -
_DIAMINOPIMELATE_DEHYDROGENASE_RXN_Brla | (2S)-2-amino-6-oxoheptanedioic acid + Ammonia + NADPH + PROTON cy <-> Meso-2,6-Diaminoheptanedioate + NADP+ + H2O | cytosol | - | G-5087 or G-5101 | -
_UDP_NACMURALGLDAPLIG_RXN_Brla | OJZCATPXPWFLHF-HPUCEMLMSA-N + Meso-2,6-Diaminoheptanedioate + ATP <-> PROTON cy + UDP-N-acetylmuramoyl-L-alanyl-D-gamma-glutamyl-meso-2,6-diaminopimelate + Phosphate + ADP | cytosol | - | G185E-6366 or EG10621 | -
_RXN_4821_Brla | PROTON cy + (2S)-2,3,4,5-tetrahydropyridine-2,6-dicarboxylate + H2O -> (2S)-2-amino-6-oxoheptanedioic acid | cytosol | - | - | -
_4_HYDROXYBUTYRATE_DEHYDROGENASE_RXN_Brla | Succinic semialdehyde + NADH + PROTON cy -> Gamma-hydroxybutyrate + NAD+ | cytosol | - | G-10251 or G-10272 or EG11847 | -